TRUNC_100 (petemeng/metagenomics-best-practices): UMP biosynthesis II
Organism: an organism or community that the file does not name
8 reactions and 8 genes.

1. hydrogen-carbonate:L-glutamine amido-ligase (ADP-forming, carbamate-phosphorylating) (rxn00414_c0), EC 6.3.5.5
   H2O + 2 ATP + L-Glutamine + H2CO3 => 2 H+ + 2 ADP + Phosphate + Carbamoylphosphate + L-Glutamate  (cytosol)
   Genes: TRUNC_100__k141_45374_31 and TRUNC_100__k141_45374_32

2. Carbamoyl-phosphate:L-aspartate carbamoyltransferase (rxn01018_c0), EC 2.1.3.2
   Carbamoylphosphate + L-Aspartate <=> H+ + Phosphate + N-Carbamoyl-L-aspartate  (cytosol)
   Genes: TRUNC_100__k141_45374_35

3. (S)-Dihydroorotate amidohydrolase (rxn01465_c0), EC 3.5.2.3
   H2O + S-Dihydroorotate <=> H+ + N-Carbamoyl-L-aspartate  (cytosol)
   Genes: TRUNC_100__k141_11329_12 or TRUNC_100__k141_45374_34

4. rxn07456 (rxn07456_c0), EC 6.3.5.5
   NH3 + 2 ATP + H2CO3 => 2 H+ + 2 ADP + Phosphate + Carbamoylphosphate  (cytosol)
   Genes: TRUNC_100__k141_45374_31 and TRUNC_100__k141_45374_32

5. (S)-dihydroorotate:quinone oxidoreductase (rxn08335_c0), EC 1.3.5.2
   S-Dihydroorotate + Ubiquinone-8 => Orotate + Ubiquinol-8  (cytosol)
   Genes: TRUNC_100__k141_42102_7

6. Orotidine-5'-phosphate:diphosphate phospho-alpha-D-ribosyl-transferase (rxn01362_c0), EC 2.4.2.10
   PRPP + Orotate => H+ + PPi + Orotidylic acid  (cytosol)
   Genes: TRUNC_100__k141_38121_6

7. orotidine-5'-phosphate carboxy-lyase (UMP-forming) (rxn00710_c0), EC 4.1.1.23
   H+ + Orotidylic acid => CO2 + UMP  (cytosol)
   Genes: TRUNC_100__k141_51470_17

8. 5-fluorouridine monophosphate:diphosphate phospho-alpha-D-ribosyl-transferase (rxn11759_c0), EC 2.4.2.10
   PRPP + 5-FU => PPi + 5-Fluorouridine monophosphate  (cytosol)
   Genes: TRUNC_100__k141_38121_6